Alanine and Aspartate Metabolism in an organism or community that the file does not name
Subsystem of NT5025 (franciscozorrilla/melanie_screen_GEMs), a genome-scale metabolic model of an organism or community that the file does not name. It holds 6 reactions and 9 genes.
The model file names no subsystems; reactions are grouped by the subsystem or pathway that their identifiers have in BiGG, VMH, KEGG or MetaCyc, so a group may be only a fragment of its pathway.

1. Alanine racemase (ALAR), EC 5.1.1.1
   L-Alanine <-> D-Alanine  (cytosol)
   Genes: NZ_CP022122_1_1569 or NZ_CP022122_1_1646

2. L-alanine transaminase (ALATA_L), EC 2.6.1.2
   2-Oxoglutarate + L-Alanine <-> L-Glutamate + Pyruvate  (cytosol)
   Genes: NZ_CP022122_1_905

3. Aspartate transaminase (ASPTA), EC 2.6.1.1
   2-Oxoglutarate + L-Aspartate <-> L-Glutamate + Oxaloacetate  (cytosol)
   Genes: NZ_CP022122_1_1461 or NZ_CP022122_1_1715 or NZ_CP022122_1_569 or NZ_CP022122_1_571 or NZ_CP022122_1_905

4. L-asparaginase (ASNNpp), EC 3.5.1.38
   L-Asparagine + H2O -> L-Aspartate + Ammonium  (periplasm)
   Genes: NZ_CP022122_1_1314

5. L-asparaginase (ASNN), EC 3.5.1.38
   L-Asparagine + H2O -> L-Aspartate + Ammonium  (cytosol)
   Genes: NZ_CP022122_1_1314

6. Asparagine synthetase (ASNS2), EC 6.3.1.1
   L-Aspartate + ATP + Ammonium -> AMP + L-Asparagine + H+ + Diphosphate  (cytosol)
   Genes: NZ_CP022122_1_1289